AGORA2 Escherichia coli KTE124: Lipopolysaccharide biosynthesis
Organism: Escherichia coli KTE124
31 reactions and 35 genes.

reaction | equation | compartment | EC | gene rule | PMID
Glucosyltransferase IV, reversible | phosphate + Sucrose ⇌ D-Fructose + D-Glucose 1-phosphate | cytosol | 2.4.1.- | WP_001441953.1 | -
3-deoxy-D-manno-octulosonic-acid 8-phosphate synthease, reversible | D-Arabinose 5-phosphate + H2O + Phosphoenolpyruvate ⇌ 3-Deoxy-D-manno-octulosonate 8-phosphate + phosphate | cytosol | 2.5.1.55 | WIM_RS17195 | -
3-deoxy-manno-octulosonate-8-phosphatase | H2O + 3-Deoxy-D-manno-octulosonate 8-phosphate → 3-Deoxy-D-manno-2-octulosonate + phosphate | cytosol | 3.1.3.45 | WIM_RS06910 | -
3-deoxy-manno-octulosonate cytidylyltransferase | CTP + 3-Deoxy-D-manno-2-octulosonate → CMP-3-deoxy-D-manno-octulosonate + Diphosphate | cytosol | 2.7.7.38 | (WP_000011621.1 or WP_000030749.1 or WIM_RS12805 or WIM_RS18855) or (WP_000922440.1 or WIM_RS16280 or WIM_RS22225) | -
3-deoxy-D-manno-octulosonic acid transferase | CMP-3-deoxy-D-manno-octulosonate + KDO-lipid IV(A) ⇌ CMP + H+ + KDO(2)-lipid IV(A) | cytosol | 2.4.99.13 | - | -
Endotoxin Synthesis (lauroyl transferase) | Dodecanoyl-ACP (n-C12:0ACP) + KDO(2)-lipid IV(A) → acyl carrier protein + KDO(2)-lipid IV(A) with laurate | cytosol | 2.3.1.- | WIM_RS10910 or WP_001295958.1 or WIM_RS13995 or WIM_RS18245 | -
Endotoxin Synthesis (myristoyl transferase) | KDO(2)-lipid IV(A) with laurate + Myristoyl-ACP (n-C14:0ACP) → acyl carrier protein + KDO(2)-lipid (A) | cytosol | 2.3.1.- | WP_001304294.1 | -
heptosyltransferase I (LPS core synthesis) | ADP-L-glycero-D-manno-heptose + KDO(2)-lipid (A) → ADP + H+ + heptosyl-kdo2-lipidA | cytosol | 2.4.1.- | WIM_RS04725 | -
heptosyltransferase II (LPS core synthesis) | ADP-L-glycero-D-manno-heptose + heptosyl-kdo2-lipidA → ADP + H+ + heptosyl-heptosyl-kdo2-lipidA | cytosol | 2.4.1.- | WIM_RS04730 | -
LPS heptose kinase I (LPS core synthesis) | ATP + heptosyl-heptosyl-kdo2-lipidA → ADP + H+ + phospho-heptosyl-heptosyl-kdo2-lipidA | cytosol | 2.7.1.166 | WIM_RS04690 | -
heptosyltransferase III (LPS core synthesis) | ADP-L-glycero-D-manno-heptose + phospho-heptosyl-heptosyl-kdo2-lipidA → ADP + H+ + heptosyl-phospho-heptosyl-heptosyl-kdo2-lipidA | cytosol | 2.4.1.- | WIM_RS04680 | -
LPS heptose kinase II (LPS core synthesis) | ATP + heptosyl-phospho-heptosyl-heptosyl-kdo2-lipidA → ADP + H+ + phospho-heptosyl-phospho-heptosyl-heptosyl-kdo2-lipidA | cytosol | 2.7.1.167 | WIM_RS04705 | -
3-deoxy-D-manno-octulosonic acid transferase III (LPS core biosynthesis) | CMP-3-deoxy-D-manno-octulosonate + phospho-heptosyl-phospho-heptosyl-heptosyl-kdo2-lipidA → CMP + H+ + kdo-phospho-heptosyl-phospho-heptosyl-heptosyl-kdo2-lipidA | cytosol | 2.4.99.12 | - | -
rhamnosyltransferase I (LPS core biosynthesis) | dTDP-L-rhamnose + kdo-phospho-heptosyl-phospho-heptosyl-heptosyl-kdo2-lipidA → dTDP + H+ + inner core oligosaccharide lipid A (E coli) | cytosol | 2.4.1.- | - | -
glucosyltransferase I (LPS core synthesis) | inner core oligosaccharide lipid A (E coli) + UDPglucose → glucosyl-inner core oligosaccharide lipid A + H+ + UDP | cytosol | 2.4.1.- | WIM_RS04685 | -
galactosyltransferase I (LPS core synthesis) | glucosyl-inner core oligosaccharide lipid A + UDPglucose → galactosyl-glucosyl-inner core oligosaccharide lipid A + H+ + UDP | cytosol | 2.4.1.- | - | -
glucosyltransferase II (LPS core synthesis) | galactosyl-glucosyl-inner core oligosaccharide lipid A + UDPglucose → glucosyl-galactosyl-glucosyl-inner core oligosaccharide lipid A + H+ + UDP | cytosol | 2.4.1.- | - | -
glucosyltransferase III (LPS core synthesis) | glucosyl-galactosyl-glucosyl-inner core oligosaccharide lipid A + UDPglucose → glucosyl-glucosyl-galactosyl-glucosyl-inner core oligosaccharide lipid A + H+ + UDP | cytosol | 2.4.1.- | WIM_RS04710 | -
heptosyltransferase IV (LPS core synthesis) | ADP-L-glycero-D-manno-heptose + glucosyl-glucosyl-galactosyl-glucosyl-inner core oligosaccharide lipid A → ADP + core oligosaccharide lipid A + H+ | cytosol | 2.4.1.56 | - | -
3-deoxy-D-manno-octulosonic acid transferase | CMP-3-deoxy-D-manno-octulosonate + 2,3,23-Tetrakis(beta-hydroxymyristoyl)-D-glucosaminyl-1,6-beta-D-glucosamine 1,4-bisphosphate → CMP + H+ + KDO-lipid IV(A) | cytosol | 2.4.99.12 | - | -
sedoheptulose 7-phosphate isomerase (reversible) | Sedoheptulose 7-phosphate ⇌ D-Glycero-D-manno-heptose 7-phosphate | cytosol | 5.3.1.- | - | -
D-glycero-D-manno-heptose 7-phosphate kinase | ATP + D-Glycero-D-manno-heptose 7-phosphate → ADP + D-Glycero-D-manno-heptose 1,7-bisphosphate + H+ | cytosol | 2.7.1.167, 2.7.7.70 | - | -
D-glycero-D-manno-heptose 1,7-bisphosphate phosphatase | D-Glycero-D-manno-heptose 1,7-bisphosphate + H2O → D-Glycero-D-manno-heptose 1-phosphate + phosphate | cytosol | 3.1.3.82, 3.1.3.83 | WIM_RS22090 or WP_001298457.1 | -
D-glycero-D-manno-hepose 1-phosphate adenyltransferase | ATP + D-Glycero-D-manno-heptose 1-phosphate + H+ → ADP-D-glycero-D-manno-heptose + Diphosphate | cytosol | 2.7.1.167, 2.7.7.70 | - | -
ADP-D-glycero-D-manno-heptose epimerase | ADP-D-glycero-D-manno-heptose → ADP-L-glycero-D-manno-heptose | cytosol | 5.1.3.20 | WIM_RS04735 or WP_001304537.1 | -
dTDP-4-dehydrorhamnose reductase, reversible | dTDP-4-dehydro-6-deoxy-L-mannose(2-) + H+ + NADPH ⇌ dTDP-L-rhamnose + NADP+ | cytosol | 1.1.1.133 | WIM_RS12490 or WIM_RS12490 | -
UDP-3-O-acetylglucosamine deacetylase | H2O + UDP-3-O-(3-hydroxytetradecanoyl)-N-acetylglucosamine → Acetate + UDP-3-O-(3-hydroxytetradecanoyl)-D-glucosamine | cytosol | 3.5.1.108 | WIM_RS22630 or WP_000595482.1 | -
UDP-3-O-(3-hydroxymyristoyl)glucosamine acyltransferase | (R)-3-Hydroxytetradecanoyl-[acyl-carrier protein] + UDP-3-O-(3-hydroxytetradecanoyl)-D-glucosamine → acyl carrier protein + H+ + UDP-2,3-bis(3-hydroxytetradecanoyl)glucosamine | cytosol | 2.3.1.191 | WIM_RS22205 | -
Lipid A disaccaride synthase | 2,3-Bis(3-hydroxytetradecanoyl)-beta-D-glucosaminyl 1-phosphate + UDP-2,3-bis(3-hydroxytetradecanoyl)glucosamine → H+ + Lipid A Disaccharide + UDP | cytosol | 2.4.1.182 | WIM_RS22190 or WP_000139678.1 | -
Tetraacyldisaccharide 4kinase | ATP + Lipid A Disaccharide → ADP + H+ + 2,3,23-Tetrakis(beta-hydroxymyristoyl)-D-glucosaminyl-1,6-beta-D-glucosamine 1,4-bisphosphate | cytosol | 2.7.1.130 | WP_000570571.1 or WIM_RS18870 | -
UDP-sugar hydrolase | H2O + UDP-2,3-bis(3-hydroxytetradecanoyl)glucosamine → 2 H+ + 2,3-Bis(3-hydroxytetradecanoyl)-beta-D-glucosaminyl 1-phosphate + UMP | cytosol | 3.6.1.45 | WIM_RS20605 | -